One subsystem of iEZ481_Citrat-MOPS (JuBiotech/Supplement_to_Heinzel_et_al._MaxEnt_2024), a genome-scale metabolic model of an organism or community that the file does not name: 54 reactions and 54 genes.

1. ppnK
   atp + nad <-> adp + nadp  (cytoplasm)
   Genes: ppnK

2. r3_5_1_19
   h2o + ncam <-> h + nh3 + nac  (cytoplasm)
   Genes: r3_5_1_19

3. r2_4_2_11
   atp + h2o + prpp + nac -> h + adp + pi + ppi + nicrnt  (cytoplasm)
   Genes: r2_4_2_11

4. r2_7_7_18
   atp + nicrnt -> ppi + dnad  (cytoplasm)
   Genes: r2_7_7_18

5. nadE
   atp + nh3 + dnad -> nad + amp + ppi  (cytoplasm)
   Genes: nadE

6. r6_3_5_1
   atp + h2o + gln-L + dnad -> nad + amp + glu-L + ppi  (cytoplasm)
   Genes: r6_3_5_1

7. r6_3_5_8
   gln-L + chor <-> glu-L + 4adcho  (cytoplasm)
   Genes: r6_3_5_8

8. r4_1_3_58
   4adcho <-> pyr + 4abz  (cytoplasm)
   Genes: r4_1_3_58

9. sulI
   4abz + 6hmhptpp -> h + ppi + dhpt  (cytoplasm)
   Genes: sulI

10. folC
   atp + glu-L + dhpt -> adp + pi + dhf  (cytoplasm)
   Genes: folC

11. folA
   h + nadph + dhf <-> nadp + thf  (cytoplasm)
   Genes: folA

12. NCgl0233_NCgl1244
   atp + glu-L + trnaglu -> amp + ppi + glutrna  (cytoplasm)
   Genes: NCgl0233_NCgl1244

13. hemA
   h + nadph + glutrna -> nadp + trnaglu + glu1sa  (cytoplasm)
   Genes: hemA

14. hemL
   glu1sa -> 5aop  (cytoplasm)
   Genes: hemL

15. hemB
   2 5aop <-> h + 2 h2o + ppbng  (cytoplasm)
   Genes: hemB

16. hemC
   h2o + 4 ppbng -> 4 nh3 + hmbil  (cytoplasm)
   Genes: hemC

17. hemD
   hmbil -> h2o + uppg3  (cytoplasm)
   Genes: hemD

18. hemE
   4 h + uppg3 -> 4 co2 + cpppg3  (cytoplasm)
   Genes: hemE

19. hemN
   2 h + o2 + cpppg3 -> 2 h2o + 2 co2 + pppg9  (cytoplasm)
   Genes: hemN

20. hemG
   1.5 o2 + pppg9 -> 3 h2o + ppp9  (cytoplasm)
   Genes: hemG

21. hemH
   ppp9 + fe2 -> 2 h + pheme  (cytoplasm)
   Genes: hemH

22. ctaB
   h2o + pheme + frdp -> ppi + hemeO  (cytoplasm)
   Genes: ctaB

23. panB
   h2o + mlthf + 3mob -> thf + 2dhp  (cytoplasm)
   Genes: panB

24. panE
   h + nadph + 2dhp -> nadp + pant-R  (cytoplasm)
   Genes: panE

25. panC
   atp + pant-R + ala-B -> amp + ppi + pnto-R  (cytoplasm)
   Genes: panC

26. coaA
   atp + pnto-R -> adp + 4ppan  (cytoplasm)
   Genes: coaA

27. Phosphopantothenate-cysteine ligase, EC 6.3.2.5
   ctp + cys-L + 4ppan <-> cmp + ppi + 4ppcys  (cytoplasm)
   Genes: PPNCL2

28. Phosphopantothenoylcysteine decarboxylase, EC 4.1.1.36
   4ppcys <-> co2 + pan4p  (cytoplasm)
   Genes: PPCDC

29. coaD
   atp + pan4p -> ppi + dpcoa  (cytoplasm)
   Genes: coaD

30. coaE
   atp + dpcoa -> adp + coa  (cytoplasm)
   Genes: coaE

31. panD
   asp-L -> co2 + ala-B  (cytoplasm)
   Genes: panD

32. ribA
   3 h2o + gtp -> for + ppi + 25drapp  (cytoplasm)
   Genes: ribA

33. ribG
   h2o + 25drapp <-> nh3 + 5apru  (cytoplasm)
   Genes: ribG

34. NCgl1535
   h + nadph + 5apru -> nadp + 5aprbu  (cytoplasm)
   Genes: NCgl1535

35. ribH
   h2o + 5aprbu <-> 3 h + pi + 4r5au  (cytoplasm)
   Genes: ribH

36. rib_2
   db4p + 4r5au <-> 7 h + pi + o2 + dmlz  (cytoplasm)
   Genes: rib_2

37. rib_3
   2 dmlz -> 4r5au + ribflv  (cytoplasm)
   Genes: rib_3

38. ribF
   atp + ribflv -> adp + fmn  (cytoplasm)
   Genes: ribF

39. rib_4
   atp + fmn <-> ppi + fad  (cytoplasm)
   Genes: rib_4

40. rib_1
   ru5p-D <-> for + db4p  (cytoplasm)
   Genes: rib_1

41. folE
   h2o + gtp -> for + ahdt  (cytoplasm)
   Genes: folE

42. phoB
   h2o + ahdt <-> ppi + dhpmp  (cytoplasm)
   Genes: phoB

43. folX
   h2o + dhpmp <-> 3 h + pi + dhnpt  (cytoplasm)
   Genes: folX

44. folK
   atp + dhnpt -> amp + 6hmhpt  (cytoplasm)
   Genes: folK

45. menF
   chor -> ichor  (cytoplasm)
   Genes: menF

46. menD
   akg + ichor -> pyr + co2 + 2shchc  (cytoplasm)
   Genes: menD

47. menC
   2shchc -> h2o + sucbz  (cytoplasm)
   Genes: menC

48. menE
   atp + coa + sucbz -> amp + ppi + sbzcoa  (cytoplasm)
   Genes: menE

49. menB
   sbzcoa -> coa + dhna  (cytoplasm)
   Genes: menB

50. menA
   dhna -> h + co2 + 2dmmq8  (cytoplasm)
   Genes: menA

51. menG
   amet + 2dmmq8 -> h + q8 + ahcys  (cytoplasm)
   Genes: menG

52. acpS
   coa -> h + ACP + pap  (cytoplasm)
   Genes: acpS

53. bioD
   atp + co2 + dann <-> 3 h + adp + pi + dtbt  (cytoplasm)
   Genes: bioD

54. bioB
   so3 + dtbt <-> btn  (cytoplasm)
   Genes: bioB

Genes: ppnK, coaA, PPNCL2, PPCDC, coaE, coaD, nadE, r6_3_5_1, r2_7_7_18, r3_5_1_19, r2_4_2_11, panB, panE, panD, panC, ribA, ribG, NCgl1535, rib_1, ribH, rib_2, rib_3, rib_4, ribF, folE, phoB, folX, folK, folA, r6_3_5_8, r4_1_3_58, sulI, NCgl0233_NCgl1244, hemA, hemL, hemB, hemC, hemD, hemE, hemN, hemG, hemH, ctaB, menF, menD, menC, menE, menB, menA, menG, acpS, folC, bioD, bioB

Subsystem: Cofactor and Prosthetic Group Biosynthesis